PHAs Metabolism in an organism or community that the file does not name
Subsystem of SRR9219986.asm1 (Gibbons-Lab/2021_microbiome_course_data), a genome-scale metabolic model of an organism or community that the file does not name. It holds 73 reactions and 3 genes.
The model file names no subsystems; reactions are grouped by the subsystem or pathway that their identifiers have in BiGG, VMH, KEGG or MetaCyc, so a group may be only a fragment of its pathway.

reaction | equation | compartment | EC | gene rule | PMID
3HAACOAT80: 3 Hydroxyacyl ACPCoA Transacylase | (R)-3-Hydroxyoctanoyl-[acyl-carrier protein] + Coenzyme A ⇌ Acyl carrier protein + (R)-Hydroxyoctanoyl-CoA | cytosol | - | - | -
RHACOAE80: R hydroxy acyl CoA thioesterase  C80 | (R)-Hydroxyoctanoyl-CoA + H2O → 3 hydroxyoctanoic acid + Coenzyme A + H+ | cytosol | - | k141_49_40 | -
ACSPHAC80: R 3 Hydroxyacid Acyl CoA Synthetase  C80 | 3 hydroxyoctanoic acid + ATP + Coenzyme A → (R)-Hydroxyoctanoyl-CoA + AMP + Diphosphate | cytosol | - | k141_172_189 | -
RHACOAR80: 3R  3 Hydroxyacyl CoANADP oxidoreductase | 3-Oxooctanoyl-CoA + H+ + Nicotinamide adenine dinucleotide phosphate - reduced ⇌ (R)-Hydroxyoctanoyl-CoA + Nicotinamide adenine dinucleotide phosphate | cytosol | 1.1.1.36 | k141_223_68 | -
ACSPHAC40: R 3 Hydroxyacid Acyl CoA Synthetase  C40 | ATP + (R)-3-Hydroxybutanoate + Coenzyme A → (R)-3-Hydroxybutyryl-CoA + AMP + Diphosphate | cytosol | - | k141_172_189 | -
HATBH: 3 Hydroxy 4 Acetylthiobutanoyl CoA Hydrolase | 3 Hydroxy 4 acetylthiobutanyl CoA + H2O → 3 Hydroxy 4 acetylthiobutanoic acid + Coenzyme A + H+ | cytosol | - | k141_49_40 | -
RHACOAR100: 3R  3 Hydroxyacyl CoANADP oxidoreductase | 3-Oxodecanoyl-CoA + H+ + Nicotinamide adenine dinucleotide phosphate - reduced ⇌ (R)-Hydroxydecanoyl-CoA + Nicotinamide adenine dinucleotide phosphate | cytosol | 1.1.1.36 | k141_223_68 | -
RHACOAE100: R hydroxy acyl CoA thioesterase  C100 | (R)-Hydroxydecanoyl-CoA + H2O → 3 hydroxydecanoic acid + Coenzyme A + H+ | cytosol | - | k141_49_40 | -
ACSPHAC100: R 3 Hydroxyacid Acyl CoA Synthetase  C100 | 3 hydroxydecanoic acid + ATP + Coenzyme A → (R)-Hydroxydecanoyl-CoA + AMP + Diphosphate | cytosol | - | k141_172_189 | -
RHACOAR101: 3R  3 Hydroxyacyl CoANADP oxidoreductase | 3 oxo 4Z decenoyl CoA + H+ + Nicotinamide adenine dinucleotide phosphate - reduced ⇌ 3 Hydroxy 4Z decenoyl CoA + Nicotinamide adenine dinucleotide phosphate | cytosol | - | k141_223_68 | -
RECOAH26: 3 hydroxyacyl Coa dehydratase   R  3 hydroxy  4Z  decenyl CoA | 3 Hydroxy 4Z decenoyl CoA ⇌ 2 trans 4 cis decadienoyl CoA + H2O | cytosol | - | - | -
RHACOAEP101: R hydroxy phenyl acyl CoA thioesterase  C101 | 3 Hydroxy 4Z decenoyl CoA + H2O → 3 Hydroxy 4Z decenic acid + Coenzyme A + H+ | cytosol | - | k141_49_40 | -
ACSPHAC101: R 3 Hydroxyacid Acyl CoA Synthetase  C101 | 3 Hydroxy 4Z decenic acid + ATP + Coenzyme A → 3 Hydroxy 4Z decenoyl CoA + AMP + Diphosphate | cytosol | - | k141_172_189 | -
RHACOAR120: R  Hydroxyacyl CoANADP oxidoreductase | 3-Oxododecanoyl-CoA + H+ + Nicotinamide adenine dinucleotide phosphate - reduced ⇌ (R)-3-Hydroxydodecanoyl-CoA + Nicotinamide adenine dinucleotide phosphate | cytosol | - | k141_223_68 | -
RHACOAE120: R hydroxy acyl CoA thioesterase  C120 | (R)-3-Hydroxydodecanoyl-CoA + H2O → 3 Hydroxydodecanoic acid + Coenzyme A + H+ | cytosol | - | k141_49_40 | -
ACSPHAC120: R 3 Hydroxyacid Acyl CoA Synthetase  C120 | 3 Hydroxydodecanoic acid + ATP + Coenzyme A → (R)-3-Hydroxydodecanoyl-CoA + AMP + Diphosphate | cytosol | - | k141_172_189 | -
RHACOAR121d5: R  Hydroxyacyl CoANADP oxidoreductase | 3 oxo 5Z dodedecenyl CoA + H+ + Nicotinamide adenine dinucleotide phosphate - reduced ⇌ (R)-Hydroxydodecanoyl-5-en-CoA + Nicotinamide adenine dinucleotide phosphate | cytosol | - | k141_223_68 | -
RHACOAE121: R hydroxy acyl CoA thioesterase  C121 | (R)-Hydroxydodecanoyl-5-en-CoA + H2O → 3 Hydroxydodecanoic 5 en acid + Coenzyme A + H+ | cytosol | - | k141_49_40 | -
ACSPHAC121: R 3 Hydroxyacid Acyl CoA Synthetase  C121 | 3 Hydroxydodecanoic 5 en acid + ATP + Coenzyme A → (R)-Hydroxydodecanoyl-5-en-CoA + AMP + Diphosphate | cytosol | - | k141_172_189 | -
RHACOAR121d6: R  Hydroxyacyl CoANADP oxidoreductase | 3 oxo 6Z dodedecenyl CoA + H+ + Nicotinamide adenine dinucleotide phosphate - reduced ⇌ 3 hydroxy 6Z dodedecenyl CoA + Nicotinamide adenine dinucleotide phosphate | cytosol | - | k141_223_68 | -
RHACOAE121d6: R hydroxy acyl CoA thioesterase  C121d6 | 3 hydroxy 6Z dodedecenyl CoA + H2O → 3 Hydroxydodecanoic 6 en acid + Coenzyme A + H+ | cytosol | - | k141_49_40 | -
ACSPHAC121d6: R 3 Hydroxyacid Acyl CoA Synthetase  C121d6 | 3 Hydroxydodecanoic 6 en acid + ATP + Coenzyme A → 3 hydroxy 6Z dodedecenyl CoA + AMP + Diphosphate | cytosol | - | k141_172_189 | -
RHACOAR140: 3R  3 Hydroxyacyl CoANADP oxidoreductase | 3-Oxotetradecanoyl-CoA + H+ + Nicotinamide adenine dinucleotide phosphate - reduced ⇌ (R)-3-hydroxytetradecanoyl-coa + Nicotinamide adenine dinucleotide phosphate | cytosol | 1.1.1.36 | k141_223_68 | -
RHACOAE140: R hydroxy acyl CoA thioesterase  C140 | (R)-3-hydroxytetradecanoyl-coa + H2O → 3 Hydroxytetradecanoic acid + Coenzyme A + H+ | cytosol | - | k141_49_40 | -
ACSPHAC140: R 3 Hydroxyacid Acyl CoA Synthetase  C140 | 3 Hydroxytetradecanoic acid + ATP + Coenzyme A → (R)-3-hydroxytetradecanoyl-coa + AMP + Diphosphate | cytosol | - | k141_172_189 | -
RHACOAR141d5: R  Hydroxyacyl CoANADP oxidoreductase | 3 oxo 5Z tetradecenyl CoA + H+ + Nicotinamide adenine dinucleotide phosphate - reduced ⇌ 3 hydroxy 5Z tetradecenyl CoA + Nicotinamide adenine dinucleotide phosphate | cytosol | - | k141_223_68 | -
RHACOAE141d5: R hydroxy acyl CoA thioesterase  C141 | 3 hydroxy 5Z tetradecenyl CoA + H2O → 3 hydroxy 5Z tetradecenic acid + Coenzyme A + H+ | cytosol | - | k141_49_40 | -
ACSPHAC141d5: R 3 Hydroxyacid Acyl CoA Synthetase  C141 | 3 hydroxy 5Z tetradecenic acid + ATP + Coenzyme A → 3 hydroxy 5Z tetradecenyl CoA + AMP + Diphosphate | cytosol | - | k141_172_189 | -
RHACOAR141d7: R  Hydroxyacyl CoANADP oxidoreductase | 3 oxo 7Z tetradecenyl CoA + H+ + Nicotinamide adenine dinucleotide phosphate - reduced ⇌ (R)-3-hydroxy-cis-myristol-7-eoyl-CoA + Nicotinamide adenine dinucleotide phosphate | cytosol | - | k141_223_68 | -
RHACOAE141: R hydroxy acyl CoA thioesterase  C141 | (R)-3-hydroxy-cis-myristol-7-eoyl-CoA + H2O → 3 hydroxy cis myristol 7 en + Coenzyme A + H+ | cytosol | - | k141_49_40 | -
ACSPHAC141: R 3 Hydroxyacid Acyl CoA Synthetase  C141 | 3 hydroxy cis myristol 7 en + ATP + Coenzyme A → (R)-3-hydroxy-cis-myristol-7-eoyl-CoA + AMP + Diphosphate | cytosol | - | k141_172_189 | -
RHACOAR142: R  Hydroxyacyl CoANADP oxidoreductase | 3 oxo 5Z 8Z tetradec dienyl CoA + H+ + Nicotinamide adenine dinucleotide phosphate - reduced ⇌ 3 hydroxy 5Z 8Z tetradecedienyl CoA + Nicotinamide adenine dinucleotide phosphate | cytosol | - | k141_223_68 | -
RHACOAE142: R hydroxy acyl CoA thioesterase  C142 | 3 hydroxy 5Z 8Z tetradecedienyl CoA + H2O → 3 hydroxy 5Z 8Z tetradecedienic acid + Coenzyme A + H+ | cytosol | - | k141_49_40 | -
ACSPHAC142: R 3 Hydroxyacid Acyl CoA Synthetase  C142 | 3 hydroxy 5Z 8Z tetradecedienic acid + ATP + Coenzyme A → 3 hydroxy 5Z 8Z tetradecedienyl CoA + AMP + Diphosphate | cytosol | - | k141_172_189 | -
RHACOAR60: 3R  3 Hydroxyacyl CoANADP oxidoreductase | 3-Oxohexanoyl-CoA + H+ + Nicotinamide adenine dinucleotide phosphate - reduced ⇌ (R)-Hydroxyhexanoyl-CoA + Nicotinamide adenine dinucleotide phosphate | cytosol | 1.1.1.36 | k141_223_68 | -
RHACOAE60: R hydroxy acyl CoA thioesterase  C60 | (R)-Hydroxyhexanoyl-CoA + H2O → 3 hydroxyhexanoic acid + Coenzyme A + H+ | cytosol | - | k141_49_40 | -
ACSPHAC60: R 3 Hydroxyacid Acyl CoA Synthetase  C60 | 3 hydroxyhexanoic acid + ATP + Coenzyme A → (R)-Hydroxyhexanoyl-CoA + AMP + Diphosphate | cytosol | - | k141_172_189 | -
RHACOAR70: 3R  3 Hydroxyacyl CoANADP oxidoreductase | 3 oxoheptanoyl CoA + H+ + Nicotinamide adenine dinucleotide phosphate - reduced ⇌ 3 Hydroxyheptanoyl CoA + Nicotinamide adenine dinucleotide phosphate | cytosol | - | k141_223_68 | -
RHACOAE70: R hydroxy acyl CoA thioesterase  C70 | 3 Hydroxyheptanoyl CoA + H2O → 3 hydroxyheptanoic acid + Coenzyme A + H+ | cytosol | - | k141_49_40 | -
ACSPHAC70: R 3 Hydroxyacid Acyl CoA Synthetase  C70 | 3 hydroxyheptanoic acid + ATP + Coenzyme A → 3 Hydroxyheptanoyl CoA + AMP + Diphosphate | cytosol | - | k141_172_189 | -
RHACOAR90: 3R  3 Hydroxyacyl CoANADP oxidoreductase | 3 Oxononanoyl CoA + H+ + Nicotinamide adenine dinucleotide phosphate - reduced ⇌ 3 Hydroxynonanoyl CoA + Nicotinamide adenine dinucleotide phosphate | cytosol | - | k141_223_68 | -
RHACOAE90: R hydroxy acyl CoA thioesterase  C90 | 3 Hydroxynonanoyl CoA + H2O → 3 hydroxynonanoic acid + Coenzyme A + H+ | cytosol | - | k141_49_40 | -
ACSPHAC90: R 3 Hydroxyacid Acyl CoA Synthetase  C90 | 3 hydroxynonanoic acid + ATP + Coenzyme A → 3 Hydroxynonanoyl CoA + AMP + Diphosphate | cytosol | - | k141_172_189 | -
RHACOARP100: R  Hydroxyacyl CoANADP oxidoreductase | 3 Oxophenyldecanoyl CoA + H+ + Nicotinamide adenine dinucleotide phosphate - reduced ⇌ 3 Hydroxyphenyldecanoyl CoA + Nicotinamide adenine dinucleotide phosphate | cytosol | - | k141_223_68 | -
RHACOAEP100: R hydroxy phenyl acyl CoA thioesterase  Phenyl C100 | 3 Hydroxyphenyldecanoyl CoA + H2O → 3 Hydroxy 10 phenyldecanoic acid + Coenzyme A + H+ | cytosol | - | k141_49_40 | -
ACSPHACP100: R 3 Hydroxyacid Acyl CoA Synthetase  Phenyl C100 | 3 Hydroxy 10 phenyldecanoic acid + ATP + Coenzyme A → 3 Hydroxyphenyldecanoyl CoA + AMP + Diphosphate | cytosol | - | k141_172_189 | -
RHACOARP40: R  Hydroxyacyl CoANADP oxidoreductase | 3 Oxophenylbutanoyl CoA + H+ + Nicotinamide adenine dinucleotide phosphate - reduced ⇌ 3 Hydroxyphenylbutanoyl CoA + Nicotinamide adenine dinucleotide phosphate | cytosol | - | k141_223_68 | -
RHACOAEP40: R hydroxy phenyl acyl CoA thioesterase  Phenyl C40 | 3 Hydroxyphenylbutanoyl CoA + H2O → 3 Hydroxyphenylbutanoic acid + Coenzyme A + H+ | cytosol | - | k141_49_40 | -
ACSPHACP40: R 3 Hydroxyacid Acyl CoA Synthetase  Phenyl C40 | 3 Hydroxyphenylbutanoic acid + ATP + Coenzyme A → 3 Hydroxyphenylbutanoyl CoA + AMP + Diphosphate | cytosol | - | k141_172_189 | -
RHACOARP50: R  Hydroxyacyl CoANADP oxidoreductase | 3 Oxophenylpentanoyl CoA + H+ + Nicotinamide adenine dinucleotide phosphate - reduced ⇌ 3 Hydroxyphenylpentanoyl CoA + Nicotinamide adenine dinucleotide phosphate | cytosol | - | k141_223_68 | -
RHACOAEP50: R hydroxy phenyl acyl CoA thioesterase  Phenyl C50 | 3 Hydroxyphenylpentanoyl CoA + H2O → 3 Hydroxy 5 phenylpentanoic acic + Coenzyme A + H+ | cytosol | - | k141_49_40 | -
ACSPHACP50: R 3 Hydroxyacid Acyl CoA Synthetase  Phenyl C50 | 3 Hydroxy 5 phenylpentanoic acic + ATP + Coenzyme A → 3 Hydroxyphenylpentanoyl CoA + AMP + Diphosphate | cytosol | - | k141_172_189 | -
RHACOARP60: R  Hydroxyacyl CoANADP oxidoreductase | 3 Oxophenylhexanoyl CoA + H+ + Nicotinamide adenine dinucleotide phosphate - reduced ⇌ 3 Hydroxyphenylhexanoyl CoA + Nicotinamide adenine dinucleotide phosphate | cytosol | - | k141_223_68 | -
RHACOAEP60: R hydroxy phenyl acyl CoA thioesterase  Phenyl C60 | 3 Hydroxyphenylhexanoyl CoA + H2O → 3 Hydroxy 6 phenylhexanoic acid + Coenzyme A + H+ | cytosol | - | k141_49_40 | -
ACSPHACP60: R 3 Hydroxyacid Acyl CoA Synthetase  Phenyl C60 | 3 Hydroxy 6 phenylhexanoic acid + ATP + Coenzyme A → 3 Hydroxyphenylhexanoyl CoA + AMP + Diphosphate | cytosol | - | k141_172_189 | -
RHACOARP70: R  Hydroxyacyl CoANADP oxidoreductase | 3 Oxophenylheptanoyl CoA + H+ + Nicotinamide adenine dinucleotide phosphate - reduced ⇌ 3 Hydroxyphenylheptanoyl CoA + Nicotinamide adenine dinucleotide phosphate | cytosol | - | k141_223_68 | -
RHACOAEP70: R hydroxy phenyl acyl CoA thioesterase  Phenyl C70 | 3 Hydroxyphenylheptanoyl CoA + H2O → 3 Hydroxy 7 phenylheptanoic acid + Coenzyme A + H+ | cytosol | - | k141_49_40 | -
ACSPHACP70: R 3 Hydroxyacid Acyl CoA Synthetase  Phenyl C70 | 3 Hydroxy 7 phenylheptanoic acid + ATP + Coenzyme A → 3 Hydroxyphenylheptanoyl CoA + AMP + Diphosphate | cytosol | - | k141_172_189 | -
RHACOARP80: R  Hydroxyacyl CoANADP oxidoreductase | 3 Oxophenyloctanoyl CoA + H+ + Nicotinamide adenine dinucleotide phosphate - reduced ⇌ 3 Hydroxyphenyloctanoyl CoA + Nicotinamide adenine dinucleotide phosphate | cytosol | - | k141_223_68 | -
RHACOAEP80: R hydroxy phenyl acyl CoA thioesterase  Phenyl C80 | 3 Hydroxyphenyloctanoyl CoA + H2O → 3 Hydroxy 8 phenyloctanoic acid + Coenzyme A + H+ | cytosol | - | k141_49_40 | -
ACSPHACP80: R 3 Hydroxyacid Acyl CoA Synthetase  Phenyl C80 | 3 Hydroxy 8 phenyloctanoic acid + ATP + Coenzyme A → 3 Hydroxyphenyloctanoyl CoA + AMP + Diphosphate | cytosol | - | k141_172_189 | -
RHACOARP90: R  Hydroxyacyl CoANADP oxidoreductase | 3 Oxophenylnonanoyl CoA + H+ + Nicotinamide adenine dinucleotide phosphate - reduced ⇌ 3 Hydroxyphenylnonanoyl CoA + Nicotinamide adenine dinucleotide phosphate | cytosol | - | k141_223_68 | -
RHACOAEP90: R hydroxy phenyl acyl CoA thioesterase  Phenyl C90 | 3 Hydroxyphenylnonanoyl CoA + H2O → 3 Hydroxy 9 phenylnonanoic acid + Coenzyme A + H+ | cytosol | - | k141_49_40 | -
ACSPHACP90: R 3 Hydroxyacid Acyl CoA Synthetase  Phenyl C90 | 3 Hydroxy 9 phenylnonanoic acid + ATP + Coenzyme A → 3 Hydroxyphenylnonanoyl CoA + AMP + Diphosphate | cytosol | - | k141_172_189 | -
RHACOART60: R  Hydroxyacyl CoANADP oxidoreductase | 3 Oxo 6 acetylthiohexanoyl CoA + H+ + Nicotinamide adenine dinucleotide phosphate - reduced ⇌ 3 Hydroxy 6 acetylthiohexanoyl CoA + Nicotinamide adenine dinucleotide phosphate | cytosol | - | k141_223_68 | -
RHACOAET60: R hydroxy acetylthio acyl CoA thioesterase  Acetylthio C60 | 3 Hydroxy 6 acetylthiohexanoyl CoA + H2O → 3 Hydroxy 6acetylthiohexanoic acid + Coenzyme A + H+ | cytosol | - | k141_49_40 | -
ACSPHACT60: R 3 Hydroxyacid Acyl CoA Synthetase  Acetylthio C60 | 3 Hydroxy 6acetylthiohexanoic acid + ATP + Coenzyme A → 3 Hydroxy 6 acetylthiohexanoyl CoA + AMP + Diphosphate | cytosol | - | k141_172_189 | -
ACSPHAC160: R 3 Hydroxyacid Acyl CoA Synthetase  C160 | 3 Hydroxyhexadecanoic acid + ATP + Coenzyme A → 3 Hydroxyhexadecanoyl CoA + AMP + Diphosphate | cytosol | - | k141_172_189 | -
RHACOAE160: R hydroxy acyl CoA thioesterase  C160 | 3 Hydroxyhexadecanoyl CoA + H2O → 3 Hydroxyhexadecanoic acid + Coenzyme A + H+ | cytosol | - | k141_49_40 | -
ACSPHAC50: R 3 Hydroxyacid Acyl CoA Synthetase  C50 | 3 Hydroxypentanoic acid + ATP + Coenzyme A → 3 Hydroxpypentoyl CoA + AMP + Diphosphate | cytosol | - | k141_172_189 | -
RHACOAE50: R hydroxy acyl CoA thioesterase  C50 | 3 Hydroxpypentoyl CoA + H2O → 3 Hydroxypentanoic acid + Coenzyme A + H+ | cytosol | - | k141_49_40 | -
ACSPHACT40: R 3 Hydroxyacid Acyl CoA Synthetase  Acetylthio C40 | 3 Hydroxy 4 acetylthiobutanoic acid + ATP + Coenzyme A → 3 Hydroxy 4 acetylthiobutanyl CoA + AMP + Diphosphate | cytosol | - | k141_172_189 | -
RHACOAET40: R hydroxy acetylthio acyl CoA thioesterase  Acetylthio C40 | 3 Hydroxy 4 acetylthiobutanyl CoA + H2O → 3 Hydroxy 4 acetylthiobutanoic acid + Coenzyme A + H+ | cytosol | - | k141_49_40 | -

Genes: k141_172_189, k141_49_40, k141_223_68